One subsystem of Path2Models BMID000000141950, a genome-scale metabolic model of Campylobacter jejuni (strain RM1221): 12 reactions and 15 genes.
The model assigns no subsystems; reactions are grouped by the KEGG pathway of their KEGG reaction, so a group may be only a fragment of its pathway. Arrows are two-way because the pipeline did not curate directions.

- H2O + Thiamine ⇌ H(+) + 4-amino-5-hydroxymethyl-2-methylpyrimidine + 5-(2-hydroxyethyl)-4-methylthiazole in the intracellular. Thiamin hydrolase (EC 3.5.99.2), encoded by CJE0491.
- 4-amino-5-hydroxymethyl-2-methylpyrimidine ⇌ 5-amino-1-(5-phosphonato-D-ribosyl)imidazol-3-ium in the intracellular. R03472, encoded by CJE0503.
- H(+) + ADP + 4-amino-2-methyl-5-phosphonatomethylpyrimidine(2-) ⇌ ATP + 4-amino-5-hydroxymethyl-2-methylpyrimidine in the intracellular. ATP:4-amino-5-hydroxymethyl-2-methylpyrimidine 5-phosphotransferase (EC 2.7.1.49), encoded by CJE1225 or MetaCyc_GJC0_1251_MONOMER.
- H(+) + ADP + 4-methyl-5-(2-phosphonatooxyethyl)thiazole(2-) ⇌ ATP + 5-(2-hydroxyethyl)-4-methylthiazole in the intracellular. ATP:4-methyl-5-(2-hydroxyethyl)-thiazole 2-phosphotransferase (EC 2.7.1.50), encoded by MetaCyc_GJC0_998_MONOMER.
- L-cysteine zwitterion + [Enzyme]-cysteine ⇌ L-alanine zwitterion + [Enzyme]-S-sulfanylcysteine in the intracellular. L-cysteine:[ThiI] sulfurtransferase (EC 2.8.1.7), encoded by CJE0291.
- 2-Methyl-4-amino-5-hydroxymethylpyrimidine diphosphate + ADP ⇌ ATP + 4-amino-2-methyl-5-phosphonatomethylpyrimidine(2-) in the intracellular. ATP:4-amino-2-methyl-5-phosphomethylpyrimidine phosphotransferase (EC 2.7.4.7), encoded by CJE1225 or MetaCyc_GJC0_1251_MONOMER.
- H(+) + 2-Methyl-4-amino-5-hydroxymethylpyrimidine diphosphate + 4-methyl-5-(2-phosphonatooxyethyl)thiazole(2-) ⇌ diphosphate(3-) + thiamine(1+) monophosphate(2-) in the intracellular. 2-methyl-4-amino-5-hydroxymethylpyrimidine-diphosphate:4-methyl-5-(2-phosphoethyl)-thiazole 2-methyl-4-aminopyridine-5-methenyltransferase (EC 2.5.1.3), encoded by CJE1187 or CJE1224 or MetaCyc_GJC0_1214_MONOMER or MetaCyc_GJC0_1250_MONOMER.
- diphosphate(3-) + C15813 ⇌ C15810 + ATP in the intracellular. ATP:[ThiS] adenylyltransferase (EC 2.7.7.73), encoded by CJE1190.
- ATP + thiamine(1+) monophosphate(2-) ⇌ ADP + Thiamine diphosphate in the intracellular. ATP:thiamin-phosphate phosphotransferase (EC 2.7.4.16), encoded by CJE1632 or MetaCyc_GJC0_1662_MONOMER.
- H2O + Thiamine diphosphate ⇌ H(+) + thiamine(1+) monophosphate(2-) + phosphate in the intracellular. Thiamin diphosphate phosphohydrolase (EC 3.6.1.15), encoded by CJE1632.
- H(+) + pyruvate + D-glyceraldehyde 3-phosphate ⇌ CO(2) + 1-deoxy-D-xylulose 5-phosphate(2-) in the intracellular. 1-Deoxy-D-xylulose-5-phosphate pyruvate-lyase (carboxylating) (EC 2.2.1.7), encoded by CJE0366 or MetaCyc_GJC0_371_MONOMER.
- 2-(2-carboxy-4-methylthiazol-5-yl)ethyl phosphate ⇌ (R,Z)- 2-(2-carboxy-4-methylthiazol-5(2H)-ylidene)ethyl phosphate in the intracellular. 2-(2-carboxy-4-methylthiazol-5-yl)ethyl phosphate isomerase (EC 5.3.99.10), no gene assigned.

Subsystem: Thiamine metabolism